2014_09_17_deadends (marichards/methanococcus): Ubiquinone and other terpenoid-quinone biosynthesis
Organism: an organism or community that the file does not name
15 reactions and 8 genes.
The model file names no subsystems; reactions are grouped by the subsystem or pathway that their identifiers have in BiGG, VMH, KEGG or MetaCyc, so a group may be only a fragment of its pathway.

- 2-Oxoglutarate + L-Tyrosine <=> L-Glutamate + p-hydroxyphenylpyruvate in the cytosol. L-Tyrosine:2-oxoglutarate aminotransferase (EC 2.6.1.1, 2.6.1.5, 2.6.1.57), encoded by mmp1072 or (mmp1216 and mmp1527).
- Chorismate => Pyruvate + 4-Hydroxybenzoate in the cytosol. chorismate pyruvate-lyase (4-hydroxybenzoate-forming) (EC 4.1.3.40), encoded by mmp0543.
- 4-Hydroxybenzoate + Farnesylfarnesylgeraniol => PPi + 3-Octaprenyl-4-hydroxybenzoate in the cytosol. Hydroxybenzoate octaprenyltransferase (EC 2.5.1.-, 2.5.1.39), encoded by unknown gene.
- H + 3-Octaprenyl-4-hydroxybenzoate => CO2 + 2-Octaprenylphenol in the cytosol. Octaprenyl-hydroxybenzoate decarboxylase (EC 4.1.1.-), encoded by mmp1288 and mmp1552.
- H2O + Succinylbenzoate <=> SHCHC in the cytosol. O-succinylbenzoate-CoA synthase (EC 4.2.1.113), encoded by unknown gene.
- S-Adenosyl-L-methionine + 2-Octaprenyl-6-methoxy-1_4-benzoquinone => H + S-Adenosyl-homocysteine + 2-Octaprenyl-3-methyl-6-methoxy-1_4-benzoquinone in the cytosol. rxn03397_c0 (EC 2.1.1.201), encoded by mmp0497.
- NADPH + O2 + 2-Octaprenyl-3-methyl-6-methoxy-1_4-benzoquinone => H2O + NADP + 2-Octaprenyl-3-methyl-5-hydroxy-6-methoxy-1_4-benzoquinone in the cytosol. 2-Octaprenyl-3-methyl-6-methoxy-1,4-benzoquinone ,NADPH2:oxygen (EC 1.14.13.-), encoded by mmp0388.
- S-Adenosyl-L-methionine + 2-Octaprenyl-3-methyl-5-hydroxy-6-methoxy-1_4-benzoquinone => S-Adenosyl-homocysteine + Ubiquinone-8 in the cytosol. 3-demethylubiquinone-9 3-o-methyltransferase (EC 2.1.1.64), encoded by unknown gene.
- S-Adenosyl-L-methionine + 2-Octaprenyl-6-hydroxyphenol => H + S-Adenosyl-homocysteine + 2-Octaprenyl-6-methoxyphenol in the cytosol. 2-octaprenyl-6-hydroxyphenol methylase (EC 2.1.1.222), encoded by unknown gene.
- H + CoA + ATP + Succinylbenzoate <=> PPi + AMP + Succinylbenzoyl-CoA in the cytosol. O-Succinylbenzoate:CoA ligase (AMP-forming) (EC 6.2.1.26), encoded by unknown gene.
- H + Succinylbenzoyl-CoA => H2O + 1_4-Dihydroxy-2-naphthoyl-CoA in the cytosol. rxn05024 (EC 4.1.3.36), encoded by unknown gene.
- H2O + 1_4-Dihydroxy-2-naphthoyl-CoA => H + CoA + 1-4-Dihydroxy-2-naphthoate in the cytosol. rxn05023 (EC 3.1.2.28), encoded by unknown gene.
- Chorismate <=> Isochorismate in the cytosol. Chorismate hydroxymutase (EC 5.4.4.2, 5.4.99.6), encoded by unknown gene.
- H + 2-Oxoglutarate + Isochorismate => CO2 + 2-Succinyl-5-enolpyruvyl-6-hydroxy-3-cyclohexene-1-carboxylate in the cytosol. 2-succinyl-5-enolpyruvyl-6-hydroxy-3-cyclohexene-1-carboxylate (EC 2.2.1.9), encoded by unknown gene.
- 2-Succinyl-5-enolpyruvyl-6-hydroxy-3-cyclohexene-1-carboxylate => Pyruvate + SHCHC in the cytosol. 2-succinyl-6-hydroxy-2,4-cyclohexadiene-1-carboxylate synthase (EC 4.2.99.20), encoded by unknown gene.

Genes: mmp1072, mmp1216, mmp1527, mmp0543, mmp1288, mmp1552, mmp0388, mmp0497